AGORA2 Streptococcus pneumoniae GA47901: Vitamin B2 metabolism
Organism: Streptococcus pneumoniae GA47901
11 reactions and 9 genes.

1. 3,4-Dihydroxy-2-butanone-4-phosphate synthase (DB4PS), EC 4.1.99.12
   D-ribulose 5-phosphate(2-) → 3,4-dihydroxy-2-butanone 4-phosphate + Formate + H+  (cytosol)
   Genes: 760861.3.160_6.peg
   MetaNetX MNXR26412

2. riboflavin synthase (RBFSa), EC 2.5.1.9
   4-(1-D-Ribitylamino)-5-aminouracil + 3,4-dihydroxy-2-butanone 4-phosphate → 6,7-Dimethyl-8-(1-D-ribityl)lumazine + 2 H2O + phosphate  (cytosol)
   Genes: 760861.3.159_8.peg
   MetaNetX MNXR82301

3. riboflavin synthase (RBFSb), EC 2.5.1.9
   2 6,7-Dimethyl-8-(1-D-ribityl)lumazine → 4-(1-D-Ribitylamino)-5-aminouracil + Riboflavin  (cytosol)
   Genes: 760861.3.161_10.peg
   MetaNetX MNXR84099

4. Riboflavin Kinase (RBFK), EC 2.7.1.26
   ATP + Riboflavin → ADP + FMN + H+  (cytosol)
   Genes: 760861.3.1108_17_19.peg
   KEGG R00549; MetaNetX MNXR103429

5. FMN Adenylyltransferase (FMNAT), EC 2.7.7.2
   ATP + FMN + H+ → FAD + Diphosphate  (cytosol)
   Genes: 760861.3.1108_17_19.peg
   Rhea 17240; KEGG R00161; MetaNetX MNXR95501

6. diaminohydroxyphosphoribosylaminopryrimidine deaminase (25drapp) (DHPPDA2), EC 3.5.4.26
   2,5-Diamino-6-(ribosylamino)-4-(3H)-pyrimidinone 5-phosphate + H2O + H+ → 5-Amino-6-(5-phosphoribosylamino)uracil + Ammonium  (cytosol)
   Genes: 760861.3.162_2_5.peg

7. 5-amino-6-(5-phosphoribosylamino)uracil reductase (APRAUR), EC 1.1.1.193
   5-Amino-6-(5-phosphoribosylamino)uracil + H+ + NADPH → 5-Amino-6-(5-phosphoribitylamino)uracil + NADP+  (cytosol)
   Genes: 760861.3.162_2_5.peg
   MetaNetX MNXR745

8. Ferroxidase (FERO), EC 1.16.3.1
   4 Fe2+ + 4 H+ + O2 → 4 Fe3+ + 2 H2O  (cytosol)
   Genes: SPAR120_RS10505
   MetaNetX MNXR2250

9. GTP cyclohydrolase II (GTPCII), EC 3.5.4.25
   GTP + 3 H2O → 2,5-Diamino-6-hydroxy-4-(5-phosphoribosylamino)-pyrimidine + Formate + 2 H+ + Diphosphate  (cytosol)
   Genes: 760861.3.160_6.peg
   MetaNetX MNXR2835

10. diaminohydroxyphosphoribosylaminopyrimidine deaminase (DHPPDA), EC 3.5.4.26
   2,5-Diamino-6-hydroxy-4-(5-phosphoribosylamino)-pyrimidine + H2O + H+ → 5-Amino-6-(5-phosphoribosylamino)uracil + Ammonium  (cytosol)
   Genes: SPAR120_RS04125 and SPAR120_RS04125
   MetaNetX MNXR82287

11. GTP diphosphokinase (GTPDPK), EC 2.7.6.5
   ATP + GTP → AMP + Guanosine 3-diphosphate 5-triphosphate + H+  (cytosol)
   Genes: SPAR120_RS10790 or SPAR120_RS08390
   MetaNetX MNXR69192